Pyrimidine catabolism in Escherichia coli H252
Subsystem of AGORA2 Escherichia coli H252, a genome-scale metabolic model of Escherichia coli H252, version 2.01. It holds 16 reactions and 23 genes.

1. ATP:2-deoxy-5-hydroxymethylcytidine-5-diphosphate phosphotransferase (2DOHMC5DPT)
   2-Deoxy-5-hydroxymethylcytidine-5-diphosphate + ATP <=> 2-Deoxy-5-hydroxymethylcytidine-5-triphosphate + ADP  (cytosol)
   Genes: WP_000963841.1

2. Cytosine Deaminase (CSND), EC 3.5.4.1
   cytosine + H2O + H+ => Ammonium + uracil  (cytosol)
   Genes: WP_000069181.1 or ERKG_RS20460

3. Pyrimidine-Nucleoside Phosphorylase (Uracil) (PYNP2r), EC 2.4.2.2, 2.4.2.3
   phosphate + Uridine <=> alpha-D-Ribose 1-phosphate + uracil  (cytosol)
   Genes: WP_000045178.1 or ERKG_RS03525

4. dCTP aminohydrolase (dUMP-forming) (DCTPAH)
   dCTP + 2 H2O => dUMP + Ammonium + Diphosphate  (cytosol)
   Genes: ERKG_RS16360 or WP_000553553.1

5. 5-Nucleotidase (dUMP) (NTD1), EC 3.1.3.5, 3.1.3.89
   dUMP + H2O => Deoxyuridine + phosphate  (cytosol)
   Genes: (ERKG_RS03805 or ERKG_RS03795 or ERKG_RS03810 or ERKG_RS21060) or ERKG_RS12365

6. Dihydropyrimidinase (5, 6-Dihydrouracil) (DHPM1), EC 3.5.2.2
   5,6-dihydrouracil + H2O => N-carbamoyl-beta-alaninate + H+  (cytosol)
   Genes: ERKG_RS09185

7. Dihydropyrimidinase (Dihydrothymine) (DHPM2), EC 3.5.2.2
   5,6-dihydrothymine + H2O => 3-Ureidoisobutyrate + H+  (cytosol)
   Genes: ERKG_RS09185

8. DUTP Diphosphatase (DUTPDP), EC 3.6.1.-, 3.6.1.23, 3.6.1.9
   dUTP + H2O => dUMP + H+ + Diphosphate  (cytosol)
   Genes: (ERKG_RS01970 or WP_000640907.1 or ERKG_RS06200 or WP_000976066.1) or (WP_001305111.1 or WP_000892317.1 or ERKG_RS14390)

9. 5-Methylcytosine aminohydrolase (MCSNAH1r), EC 3.5.4.1
   5-Methylcytosine + H2O + H+ => Ammonium + Thymine  (cytosol)
   Genes: WP_000069181.1 or ERKG_RS20460

10. Thymidine Phosphorylase (TMDPP), EC 2.4.2.2, 2.4.2.4
   phosphate + Thymidine <=> 2-Deoxy-D-ribose 1-phosphate + Thymine  (cytosol)
   Genes: WP_000477823.1 or ERKG_RS10430

11. 5-Nucleotidase (UMP) (NTD2), EC 3.1.3.5
   H2O + UMP => phosphate + Uridine  (cytosol)
   Genes: ERKG_RS03810 or ERKG_RS21060 or ERKG_RS03805 or ERKG_RS03795

12. 5-Nucleotidase (dCMP) (NTD3), EC 3.1.3.5, 3.1.3.89
   dCMP + H2O => Deoxycytidine + phosphate  (cytosol)
   Genes: ERKG_RS03805 or ERKG_RS03795 or ERKG_RS03810 or ERKG_RS21060

13. Deoxycytidine Deaminase (DCYTD), EC 3.5.4.5
   Deoxycytidine + H2O + H+ => Deoxyuridine + Ammonium  (cytosol)
   Genes: (WP_000553553.1 or ERKG_RS16360) or ERKG_RS21300

14. 5-Nucleotidase (CMP) (NTD4), EC 3.1.3.5, 3.1.3.91
   CMP + H2O => Cytidine + phosphate  (cytosol)
   Genes: ERKG_RS03795 or ERKG_RS03805 or ERKG_RS03810 or ERKG_RS21060

15. Cytidine Deaminase (CYTD), EC 3.5.4.5
   Cytidine + H2O + H+ => Ammonium + Uridine  (cytosol)
   Genes: (ERKG_RS16360 or WP_000553553.1) or ERKG_RS21300

16. 5-Nucleotidase (dTMP) (NTD5), EC 3.1.3.35, 3.1.3.5, 3.1.3.89
   dTMP + H2O => phosphate + Thymidine  (cytosol)
   Genes: ERKG_RS03810 or ERKG_RS21060 or ERKG_RS03805 or ERKG_RS03795